lipid IVA biosynthesis in an organism or community that the file does not name
Subsystem of GCA_000024945.1 (dienerlab/2026_strain_course), a genome-scale metabolic model of an organism or community that the file does not name. It holds 3 reactions and 3 genes.

- H2O + UDP-3-O-(beta-hydroxymyristoyl)-N-acetylglucosamine <=> Acetate + UDP-3-O-(beta-hydroxymyristoyl)-D-glucosamine in the cytosol. UDP-3-O-[(3R)-3-hydroxymyristoyl]-N-acetylglucosamine amidohydrolase (EC 3.5.1.108), encoded by CP001820_1_535. KEGG R04587; MetaNetX MNXR105110.
- UDP-2,3-bis(3-hydroxytetradecanoyl)glucosamine + Lipid X <=> UDP + Lipid A disaccharide in the cytosol. UDP-2,3-bis(3-hydroxytetradecanoyl)glucosamine:2,3-bis-(3-hydroxytetradecanoyl)-alpha-D-glucosaminyl-1-phosphate 2,3-bis(3-hydroxytetradecanoyl)-glucosaminyltransferase (EC 2.4.1.182), encoded by CP001820_1_540. KEGG R04606; MetaNetX MNXR101119.
- ATP + Lipid A disaccharide => H+ + ADP + Lipid IV(A) in the cytosol. ATP:2,3,2',3'-tetrakis(3-hydroxytetradecanoyl)-D-glucosaminyl-beta-D-1,6-glucosaminyl-alpha-phosphate 4-O'-phosphotransferase (EC 2.7.1.130), encoded by CP001820_1_543. KEGG R04657; MetaNetX MNXR104762.

Genes: CP001820_1_535, CP001820_1_540, CP001820_1_543